# Glutathione metabolism - Staphylococcus epidermidis PM221
KEGG pathway sepp00480
Organism: Staphylococcus epidermidis PM221 (Prokaryotes > Bacteria > Bacilli > Staphylococcus)
The steps and any description are KEGG's general ones. This genome's genes are matched to them by orthology.
Class: Metabolism > Metabolism of other amino acids

Reactions
5-Oxoproline => L-Glutamate. ATP + 5-Oxoproline + 2 H2O <=> ADP + Orthophosphate + L-Glutamate (R00251, EC 3.5.2.9). Catalysed by 5-oxoprolinase (ATP-hydrolysing) subunit A: SEB_01309.
NADPH + Glutathione disulfide => NADP+ + Glutathione. 2 Glutathione + NADP+ <=> Glutathione disulfide + NADPH + H+ (R00115, EC 1.8.1.7). Catalysed by glutathione reductase (NADPH): SEB_02186.
Glutathione => Glutathione disulfide. Hydrogen peroxide + 2 Glutathione <=> Glutathione disulfide + 2 H2O (R00274, EC 1.11.1.9). Catalysed by glutathione peroxidase: SEB_00961, SEB_02185.
Glutathione => Cys-Gly + L-Glutamate. Glutathione + H2O <=> Cys-Gly + L-Glutamate (R00494, EC 3.4.19.13). Catalysed by gamma-glutamyltranspeptidase / glutathione hydrolase: SEB_02095.
Cys-Gly => Glycine + L-Cysteine. Cys-Gly + H2O <=> L-Cysteine + Glycine (R00899, EC 3.4.11.1). Catalysed by leucyl aminopeptidase: SEB_00614.
Glutathione + L-Amino acid => (5-L-Glutamyl)-L-amino acid + Cys-Gly. Glutathione + L-Amino acid <=> Cys-Gly + (5-L-Glutamyl)-L-amino acid (R01262, EC 2.3.2.2). Catalysed by gamma-glutamyltranspeptidase / glutathione hydrolase: SEB_02095.
R-S-Glutathione => R-S-Cysteinylglycine + L-Glutamate. R-S-Glutathione + H2O <=> R-S-Cysteinylglycine + L-Glutamate (R03916, EC 2.3.2.2). Catalysed by gamma-glutamyltranspeptidase / glutathione hydrolase: SEB_02095.
R-S-Cysteinylglycine => S-Substituted L-cysteine + Glycine. R-S-Cysteinylglycine + H2O <=> S-Substituted L-cysteine + Glycine (R04951, EC 3.4.11.1). Catalysed by leucyl aminopeptidase: SEB_00614.
NADP+ => NADPH. Isocitrate + NADP+ <=> 2-Oxoglutarate + CO2 + NADPH + H+ (R00267, EC 1.1.1.42). Catalysed by isocitrate dehydrogenase: SEB_01394.
NADP+ => NADPH. 6-Phospho-D-gluconate + NADP+ <=> D-Ribulose 5-phosphate + CO2 + NADPH + H+ (R01528, EC 1.1.1.44). Catalysed by 6-phosphogluconate dehydrogenase: SEB_01212.
NADP+ => NADPH. beta-D-Glucose 6-phosphate + NADP+ <=> D-Glucono-1,5-lactone 6-phosphate + NADPH + H+ (R02736, EC 1.1.1.363, 1.1.1.49). Catalysed by glucose-6-phosphate 1-dehydrogenase: SEB_01209.
L-Ornithine => Putrescine. L-Ornithine <=> Putrescine + CO2 (R00670, EC 4.1.1.17). Catalysed by ornithine decarboxylase: SEB_p102515.
